GCF_000024405.1 (allons42/eBiota): Nucleotides and nucleic acids
Organism: an organism or community that the file does not name
5 reactions and 2 genes.
The model file names no subsystems; reactions are grouped by the subsystem or pathway that their identifiers have in BiGG, VMH, KEGG or MetaCyc, so a group may be only a fragment of its pathway.

1. 3  nucleotidase  3  AMP, EC 3.1.3.6
   H2O + 3'-AMP => Adenosine + Phosphate  (cytosol)
   Genes: WP_012859832.1

2. 3  nucleotidase  3  UMP, EC 3.1.3.6
   H2O + 3'-UMP => Phosphate + Uridine  (cytosol)
   Genes: WP_012859832.1

3. 3  nucleotidase  3  cMP, EC 3.1.3.6
   H2O + 3'-cmp => Cytidine + Phosphate  (cytosol)
   Genes: WP_012859832.1

4. 3  nucleotidase  guanosine 3  phosphate, EC 3.1.3.6
   H2O + 3'-GMP => Guanosine + Phosphate  (cytosol)
   Genes: WP_012859832.1

5. Deoxycytidine kinase, EC 2.7.1.145, 2.7.1.213, 2.7.1.74
   ATP + Deoxycytidine => ADP + DCMP + H+  (cytosol)
   Genes: WP_012860579.1

Genes: WP_012859832.1, WP_012860579.1